One subsystem of Arnold2014_WT_Cntl_Loopless_tpt1 (HAHerrmann/FluxSamplingCol0Fum2), a genome-scale metabolic model of Arabidopsis thaliana: 10 reactions and 12 genes.

1. ATase_h, EC 2.4.2.14
   H2O, water + 5-Phosphoribosyl 1-pyrophosphate + Glutamine => Diphosphate, Pyrophosphate + H+, proton + Glutamate + 5-Phospho-beta-D-ribosylamine  (chloroplast)
   Genes: ASE1 or ASE2 or ASE3 Closed in the default model.

2. Adenylo-SCA lyase, EC 4.3.2.2
   H+, proton + 1-(5-Phosphoribosyl)-4-(N-succino-carboxamide)-5-aminoimidazole => Fumarate + 5-Amino-1-(5-Phospho-D-ribosyl)imidazole-4-carboxamide  (chloroplast)
   Genes: AT4G18440 or AT1G36280

3. AICAR formyltransferase, EC 2.1.2.3
   10-Formyltetrahydrofolate + 5-Amino-1-(5-Phospho-D-ribosyl)imidazole-4-carboxamide => 5-phosphoribosyl-5-formamido-4-imidazole carboxamide + 2 H+, proton + 5,6,7,8-Tetrahydrofolate  (chloroplast)
   Genes: AT2G35040

4. IMP cyclohydrolase, EC 3.5.4.10
   5-phosphoribosyl-5-formamido-4-imidazole carboxamide => Inosine 5-phosphate + H2O, water  (chloroplast)
   Genes: AT2G35040

5. FGAM synthase, EC 6.3.5.3
   5-Phospho-D-ribosyl-N-formylglycineamide + Glutamine + Adenosine triphosphate + H2O, water => 2 H+, proton + Adenosine diphosphate + Orthophosphate + 5-Phospho-D-ribosyl-N-formylglycineamidine + Glutamate  (chloroplast)
   Genes: PUR4 Closed in the default model.

6. FGAM cyclo-ligase, EC 6.3.3.1
   5-Phospho-D-ribosyl-N-formylglycineamidine + Adenosine triphosphate => Adenosine diphosphate + Orthophosphate + H+, proton + 5-Aminoimidazole ribonucleotide  (chloroplast)
   Genes: PUR5 Closed in the default model.

7. AIR carboxylase, EC 4.1.1.21
   CO2, carbon dioxide + 5-Aminoimidazole ribonucleotide => H+, proton + 4-Carboxyaminoimidazole ribonucleotide  (chloroplast)
   Genes: AT2G37690 Closed in the default model.

8. SAICAR synthase, EC 6.3.2.6
   Aspartate + Adenosine triphosphate + 4-Carboxyaminoimidazole ribonucleotide => Adenosine diphosphate + Orthophosphate + H+, proton + 1-(5-Phosphoribosyl)-4-(N-succino-carboxamide)-5-aminoimidazole  (chloroplast)
   Genes: PUR7

9. PRA-Gly ligase, EC 6.3.4.13
   5-Phospho-beta-D-ribosylamine + Glycine + Adenosine triphosphate => Adenosine diphosphate + Orthophosphate + H+, proton + 5-Phospho-D-ribosylglycineamide  (chloroplast)
   Genes: PUR2 Closed in the default model.

10. GAR formyltransferase, EC 2.1.2.2
   5-Phospho-D-ribosylglycineamide + 10-Formyltetrahydrofolate => 2 H+, proton + 5-Phospho-D-ribosyl-N-formylglycineamide + 5,6,7,8-Tetrahydrofolate  (chloroplast)
   Genes: AT1G31220 Closed in the default model.

Subsystem: IMP synthesis